One subsystem of all_models_refined (auz107/DS_Lab), a genome-scale metabolic model of Escherichia coli: 27 reactions and 34 genes.

1. aconitate isomerase (spontaneous), EC 5.3.3.7
   trans-Aconitate ⇌ cis-Aconitate  (cytosol)
   Genes: none (spontaneous)

2. Trans-aconitate methyltransferase, EC 2.1.1.144
   trans-Aconitate + S-Adenosyl-L-methionine → E-3-carboxy-2-pentenedioate 6-methyl ester + S-Adenosyl-L-homocysteine  (cytosol)
   Genes: tam

3. apolipoprotein N-acyltransferase (phosphatidylethanolamine, periplasm)
   applipoprotein + phosphatidylethanolamine (dihexadecanoyl, n-C16:0) → 2-Acyl-sn-glycero-3-phosphoethanolamine (n-C16:0) + lipoprotein  (periplasm)
   Genes: lnt and lpp

4. apolipoprotein N-acyltransferase (phosphatidylglycerol, periplasm)
   applipoprotein + Phosphatidylglycerol (dihexadecanoyl, n-C16:0) → 2-Acyl-sn-glycero-3-phosphoglycerol (n-C16:0) + lipoprotein  (periplasm)
   Genes: lnt and lpp

5. ATP maintenance requirement, EC 3.6.1.15, 3.6.1.3, 3.6.1.5
   ATP + H2O → ADP + H+ + Phosphate  (cytosol)

6. catalase, EC 1.11.1.21, 1.11.1.6
   2 Hydrogen peroxide → 2 H2O + O2  (cytosol)
   Genes: katE or katG Closed in the default model.

7. Carbamate kinase, EC 2.7.2.2
   ATP + CO2 + Ammonium ⇌ ADP + Carbamoyl phosphate + 2 H+  (cytosol)
   Genes: ybcF or yahI or yqeA

8. choline dehydrogenase, EC 1.1.1, 1.1.1.1
   Choline + NAD+ → Betaine aldehyde + H+ + NADH  (cytosol)
   Genes: betA

9. betaine-aldehyde dehydrogenase, EC 1.2.1.8
   Betaine aldehyde + H2O + NAD+ → Glycine betaine + 2 H+ + NADH  (cytosol)
   Genes: betB

10. betaine-aldehyde dehydrogenase, EC 1.2.1.8
   Betaine aldehyde + H2O + NADP+ → Glycine betaine + 2 H+ + NADPH  (cytosol)
   Genes: betB

11. Cyanide sulfurtransferase, EC 2.8.1.1
   Hydrogen cyanide + Thiosulfate → H+ + Sulfite + Thiocyanate  (cytosol)
   Genes: glpE

12. DsbA protein reoxidation reaction (aerobic)
   Ubiquinone-8 [cytosol] + periplasmic protein disulfide isomerase I (reduced) [periplasm] → Ubiquinol-8 [cytosol] + periplasmic protein disulfide isomerase I (oxidized) [periplasm]
   Genes: dsbA and dsbB

13. DsbA protein reoxidation reaction (anaerobic)
   Menaquinone 8 [cytosol] + periplasmic protein disulfide isomerase I (reduced) [periplasm] → Menaquinol 8 [cytosol] + periplasmic protein disulfide isomerase I (oxidized) [periplasm]
   Genes: dsbA and dsbB

14. DsbC:glutathione thiotransferase
   protein disulfide isomerase II (oxidized) + 2 Reduced glutathione → protein disulfide isomerase II (reduced) + Oxidized glutathione  (periplasm)
   Genes: dsbC

15. DsbD reductase
   fused thiol:disulfide interchange protein (oxidized) + Reduced thioredoxin → fused thiol:disulfide interchange protein (reduced) + Oxidized thioredoxin  (cytosol)
   Genes: (dsbD and trxC) or (dsbD and trxA)

16. DsbG:glutathione thiotransferase
   periplasmic disulfide isomerase/thiol-disulphide oxidase (oxidized) + 2 Reduced glutathione → periplasmic disulfide isomerase/thiol-disulphide oxidase (reduced) + Oxidized glutathione  (periplasm)
   Genes: dsbG

17. flavodoxin reductase (NADPH)
   2 flavodoxin semi oxidized + NADPH → 2 Flavodoxin reduced + H+ + NADP+  (cytosol)
   Genes: (fldA and fpr) or (fldB and fpr)

18. glutaredoxin reductase, EC 1.8.4.2
   glutaredoxin (oxidized) + 2 Reduced glutathione → glutaredoxin (reduced) + Oxidized glutathione  (cytosol)
   Genes: grxB or grxC or grxD or grxA

19. glutathione peridoxase, EC 1.11.1.9
   2 Reduced glutathione + Hydrogen peroxide → Oxidized glutathione + 2 H2O  (cytosol)
   Genes: btuE

20. HCO3 equilibration reaction, EC 4.2.1.1
   CO2 + H2O ⇌ H+ + Bicarbonate  (cytosol)
   Genes: can or cynT

21. oxamate transcarbamoylase, EC 2.1.3.5
   Oxalureate + Phosphate → Carbamoyl phosphate + Oxamate  (cytosol)

22. Phosphonate hydrogenase (periplasm)
   H2O + Phosphonate → H2 + Phosphate  (periplasm)
   Genes: phoA

23. Selenophosphate synthase, EC 2.7.9.3
   ATP + H2O + Selenide → AMP + Phosphate + Selenophosphate  (cytosol)
   Genes: selD

24. superoxide dismutase, EC 1.15.1.1
   2 H+ + 2 Superoxide anion → Hydrogen peroxide + O2  (cytosol)
   Genes: sodA or sodB Closed in the default model.

25. superoxide dismutase, EC 1.15.1.1
   2 H+ + 2 Superoxide anion → Hydrogen peroxide + O2  (periplasm)
   Genes: sodC Closed in the default model.

26. hydrogen peroxide reductase (thioredoxin), EC 1.11.1.15, 1.11.1.16
   Hydrogen peroxide + Reduced thioredoxin → 2 H2O + Oxidized thioredoxin  (cytosol)
   Genes: (bcp and trxA) or (bcp and trxC) or btuE

27. uricase, EC 1.7.3.3
   2 H2O + O2 + Urate → Allantoin + CO2 + Hydrogen peroxide  (cytosol)

Genes: tam, lnt, lpp, betB, katE, katG, ybcF, yahI, yqeA, betA, glpE, dsbA, dsbB, dsbC, dsbD, trxC, trxA, dsbG, fldA, fpr, fldB, grxB, grxC, grxD, grxA, btuE, can, cynT, phoA, selD, sodA, sodB, sodC, bcp

Subsystem: Unassigned